A KEGG organism pathway
Organism: Yersinia enterocolitica 2516-87 (Prokaryotes > Bacteria > Enterobacteria > Yersinia) (part 1 of 9)
Genes are placed on KEGG's reference pathway by orthology. The organism may not use every step.

[Reaction sequence 1]
Step 1: Acetyl-[acyl-carrier protein] + Malonyl-[acyl-carrier protein] <=> Acetoacetyl-[acp]. Acetyl-[acyl-carrier protein] + Malonyl-[acyl-carrier protein] <=> Acetoacetyl-[acp] + CO2 + Acyl-carrier protein (R04355, EC 2.3.1.179, 2.3.1.41). Catalysed by 3-oxoacyl-[acyl-carrier-protein] synthase I: fabB (CH48_367); 3-oxoacyl-[acyl-carrier-protein] synthase II: fabF (CH48_2), CH48_2504, CH48_693, fabF (CH48_78).
Step 2: Acetoacetyl-[acp] <=> (3R)-3-Hydroxybutanoyl-[acyl-carrier protein]. (3R)-3-Hydroxybutanoyl-[acyl-carrier protein] + NADP+ <=> Acetoacetyl-[acp] + NADPH + H+ (R04533, EC 1.1.1.100). Catalysed by 3-oxoacyl-[acyl-carrier protein] reductase: CH48_2507, CH48_3751, fabG (CH48_4).
Step 3: (3R)-3-Hydroxybutanoyl-[acyl-carrier protein] <=> But-2-enoyl-[acyl-carrier protein]. (3R)-3-Hydroxybutanoyl-[acyl-carrier protein] <=> But-2-enoyl-[acyl-carrier protein] + H2O (R04428, EC 4.2.1.59). Catalysed by 3-hydroxyacyl-[acyl-carrier protein] dehydratase / trans-2-decenoyl-[acyl-carrier protein] isomerase: fabA (CH48_75); 3-hydroxyacyl-[acyl-carrier-protein] dehydratase: fabZ (CH48_723).
Step 4: But-2-enoyl-[acyl-carrier protein] <=> Butyryl-[acp]. Butyryl-[acp] + NAD+ <=> But-2-enoyl-[acyl-carrier protein] + NADH + H+ (R04429, EC 1.3.1.9). Catalysed by enoyl-[acyl-carrier protein] reductase / trans-2-enoyl-CoA reductase (NAD+): CH48_1641.
Step 5: Butyryl-[acp] + Malonyl-[acyl-carrier protein] <=> 3-Oxohexanoyl-[acp]. Butyryl-[acp] + Malonyl-[acyl-carrier protein] <=> 3-Oxohexanoyl-[acp] + CO2 + Acyl-carrier protein (R04952, EC 2.3.1.179, 2.3.1.41). Catalysed by 3-oxoacyl-[acyl-carrier-protein] synthase I: fabB; 3-oxoacyl-[acyl-carrier-protein] synthase II: fabF, CH48_2504, CH48_693.
Step 6: 3-Oxohexanoyl-[acp] <=> (3R)-3-Hydroxyhexanoyl-[acyl-carrier protein]. (3R)-3-Hydroxyhexanoyl-[acyl-carrier protein] + NADP+ <=> 3-Oxohexanoyl-[acp] + NADPH + H+ (R04953, EC 1.1.1.100). Catalysed by 3-oxoacyl-[acyl-carrier protein] reductase: CH48_2507, CH48_3751, fabG.
Step 7: (3R)-3-Hydroxyhexanoyl-[acyl-carrier protein] <=> trans-Hex-2-enoyl-[acp]. (3R)-3-Hydroxyhexanoyl-[acyl-carrier protein] <=> trans-Hex-2-enoyl-[acp] + H2O (R04954, EC 4.2.1.59). Catalysed by 3-hydroxyacyl-[acyl-carrier protein] dehydratase / trans-2-decenoyl-[acyl-carrier protein] isomerase: fabA; 3-hydroxyacyl-[acyl-carrier-protein] dehydratase: fabZ.
Step 8: trans-Hex-2-enoyl-[acp] <=> Hexanoyl-[acp]. Hexanoyl-[acp] + NAD+ <=> trans-Hex-2-enoyl-[acp] + NADH + H+ (R04955, EC 1.3.1.9). Catalysed by enoyl-[acyl-carrier protein] reductase / trans-2-enoyl-CoA reductase (NAD+): CH48_1641.
Step 9: Hexanoyl-[acp] + Malonyl-[acyl-carrier protein] <=> 3-Oxooctanoyl-[acp]. Hexanoyl-[acp] + Malonyl-[acyl-carrier protein] <=> 3-Oxooctanoyl-[acp] + CO2 + Acyl-carrier protein (R04957, EC 2.3.1.179, 2.3.1.41). Catalysed by 3-oxoacyl-[acyl-carrier-protein] synthase I: fabB; 3-oxoacyl-[acyl-carrier-protein] synthase II: fabF, CH48_2504, CH48_693.
Step 10: 3-Oxooctanoyl-[acp] <=> (3R)-3-Hydroxyoctanoyl-[acyl-carrier protein]. (3R)-3-Hydroxyoctanoyl-[acyl-carrier protein] + NADP+ <=> 3-Oxooctanoyl-[acp] + NADPH + H+ (R04536, EC 1.1.1.100). Catalysed by 3-oxoacyl-[acyl-carrier protein] reductase: CH48_2507, CH48_3751, fabG.
Step 11: (3R)-3-Hydroxyoctanoyl-[acyl-carrier protein] <=> trans-Oct-2-enoyl-[acp]. (3R)-3-Hydroxyoctanoyl-[acyl-carrier protein] <=> trans-Oct-2-enoyl-[acp] + H2O (R04537, EC 4.2.1.59). Catalysed by 3-hydroxyacyl-[acyl-carrier protein] dehydratase / trans-2-decenoyl-[acyl-carrier protein] isomerase: fabA; 3-hydroxyacyl-[acyl-carrier-protein] dehydratase: fabZ.
Step 12: trans-Oct-2-enoyl-[acp] <=> Octanoyl-[acp]. Octanoyl-[acp] + NAD+ <=> trans-Oct-2-enoyl-[acp] + NADH + H+ (R04958, EC 1.3.1.9). Catalysed by enoyl-[acyl-carrier protein] reductase / trans-2-enoyl-CoA reductase (NAD+): CH48_1641.
Step 13: Octanoyl-[acp] + Malonyl-[acyl-carrier protein] <=> 3-Oxodecanoyl-[acp]. Octanoyl-[acp] + Malonyl-[acyl-carrier protein] <=> 3-Oxodecanoyl-[acp] + CO2 + Acyl-carrier protein (R04960, EC 2.3.1.179, 2.3.1.41). Catalysed by 3-oxoacyl-[acyl-carrier-protein] synthase I: fabB; 3-oxoacyl-[acyl-carrier-protein] synthase II: fabF, CH48_2504, CH48_693.
Step 14: 3-Oxodecanoyl-[acp] <=> (3R)-3-Hydroxydecanoyl-[acyl-carrier protein]. (3R)-3-Hydroxydecanoyl-[acyl-carrier protein] + NADP+ <=> 3-Oxodecanoyl-[acp] + NADPH (R04534, EC 1.1.1.100). Catalysed by 3-oxoacyl-[acyl-carrier protein] reductase: CH48_2507, CH48_3751, fabG.
Step 15: (3R)-3-Hydroxydecanoyl-[acyl-carrier protein] <=> trans-Dec-2-enoyl-[acp]. (3R)-3-Hydroxydecanoyl-[acyl-carrier protein] <=> trans-Dec-2-enoyl-[acp] + H2O (R04535, EC 4.2.1.59). Catalysed by 3-hydroxyacyl-[acyl-carrier protein] dehydratase / trans-2-decenoyl-[acyl-carrier protein] isomerase: fabA; 3-hydroxyacyl-[acyl-carrier-protein] dehydratase: fabZ.
Step 16: trans-Dec-2-enoyl-[acp] <=> Decanoyl-[acp]. Decanoyl-[acp] + NAD+ <=> trans-Dec-2-enoyl-[acp] + NADH + H+ (R04961, EC 1.3.1.9). Catalysed by enoyl-[acyl-carrier protein] reductase / trans-2-enoyl-CoA reductase (NAD+): CH48_1641.
Step 17: Decanoyl-[acp] + Malonyl-[acyl-carrier protein] <=> 3-Oxododecanoyl-[acp]. Decanoyl-[acp] + Malonyl-[acyl-carrier protein] <=> 3-Oxododecanoyl-[acp] + CO2 + Acyl-carrier protein (R04963, EC 2.3.1.179, 2.3.1.41). Catalysed by 3-oxoacyl-[acyl-carrier-protein] synthase I: fabB; 3-oxoacyl-[acyl-carrier-protein] synthase II: fabF, CH48_2504, CH48_693.
Step 18: 3-Oxododecanoyl-[acp] <=> (3R)-3-Hydroxydodecanoyl-[acyl-carrier protein]. (3R)-3-Hydroxydodecanoyl-[acyl-carrier protein] + NADP+ <=> 3-Oxododecanoyl-[acp] + NADPH + H+ (R04964, EC 1.1.1.100). Catalysed by 3-oxoacyl-[acyl-carrier protein] reductase: CH48_2507, CH48_3751, fabG.
Step 19: (3R)-3-Hydroxydodecanoyl-[acyl-carrier protein] <=> trans-Dodec-2-enoyl-[acp]. (3R)-3-Hydroxydodecanoyl-[acyl-carrier protein] <=> trans-Dodec-2-enoyl-[acp] + H2O (R04965, EC 4.2.1.59). Catalysed by 3-hydroxyacyl-[acyl-carrier protein] dehydratase / trans-2-decenoyl-[acyl-carrier protein] isomerase: fabA; 3-hydroxyacyl-[acyl-carrier-protein] dehydratase: fabZ.
Step 20: trans-Dodec-2-enoyl-[acp] <=> Dodecanoyl-[acyl-carrier protein]. Dodecanoyl-[acyl-carrier protein] + NAD+ <=> trans-Dodec-2-enoyl-[acp] + NADH + H+ (R04724, EC 1.3.1.9). Catalysed by enoyl-[acyl-carrier protein] reductase / trans-2-enoyl-CoA reductase (NAD+): CH48_1641.
Step 21: Dodecanoyl-[acyl-carrier protein] + Malonyl-[acyl-carrier protein] <=> 3-Oxotetradecanoyl-[acp]. Dodecanoyl-[acyl-carrier protein] + Malonyl-[acyl-carrier protein] <=> 3-Oxotetradecanoyl-[acp] + CO2 + Acyl-carrier protein (R04726, EC 2.3.1.179, 2.3.1.41). Catalysed by 3-oxoacyl-[acyl-carrier-protein] synthase I: fabB; 3-oxoacyl-[acyl-carrier-protein] synthase II: fabF, CH48_2504, CH48_693.
Step 22: 3-Oxotetradecanoyl-[acp] <=> (3R)-3-Hydroxytetradecanoyl-[acyl-carrier protein]. (3R)-3-Hydroxytetradecanoyl-[acyl-carrier protein] + NADP+ <=> 3-Oxotetradecanoyl-[acp] + NADPH + H+ (R04566, EC 1.1.1.100). Catalysed by 3-oxoacyl-[acyl-carrier protein] reductase: CH48_2507, CH48_3751, fabG.
Step 23: (3R)-3-Hydroxytetradecanoyl-[acyl-carrier protein] <=> trans-Tetradec-2-enoyl-[acp]. (3R)-3-Hydroxytetradecanoyl-[acyl-carrier protein] <=> trans-Tetradec-2-enoyl-[acp] + H2O (R04568, EC 4.2.1.59). Catalysed by 3-hydroxyacyl-[acyl-carrier protein] dehydratase / trans-2-decenoyl-[acyl-carrier protein] isomerase: fabA; 3-hydroxyacyl-[acyl-carrier-protein] dehydratase: fabZ.
Step 24: trans-Tetradec-2-enoyl-[acp] <=> Tetradecanoyl-[acp]. Tetradecanoyl-[acp] + NAD+ <=> trans-Tetradec-2-enoyl-[acp] + NADH + H+ (R04966, EC 1.3.1.9). Catalysed by enoyl-[acyl-carrier protein] reductase / trans-2-enoyl-CoA reductase (NAD+): CH48_1641.
Step 25: Tetradecanoyl-[acp] + Malonyl-[acyl-carrier protein] <=> 3-Oxohexadecanoyl-[acp]. Tetradecanoyl-[acp] + Malonyl-[acyl-carrier protein] <=> 3-Oxohexadecanoyl-[acp] + CO2 + Acyl-carrier protein (R04968, EC 2.3.1.179, 2.3.1.41). Catalysed by 3-oxoacyl-[acyl-carrier-protein] synthase I: fabB; 3-oxoacyl-[acyl-carrier-protein] synthase II: fabF, CH48_2504, CH48_693.
Step 26: 3-Oxohexadecanoyl-[acp] <=> (3R)-3-Hydroxypalmitoyl-[acyl-carrier protein]. (3R)-3-Hydroxypalmitoyl-[acyl-carrier protein] + NADP+ <=> 3-Oxohexadecanoyl-[acp] + NADPH + H+ (R04543, EC 1.1.1.100). Catalysed by 3-oxoacyl-[acyl-carrier protein] reductase: CH48_2507, CH48_3751, fabG.
Step 27: (3R)-3-Hydroxypalmitoyl-[acyl-carrier protein] <=> trans-Hexadec-2-enoyl-[acp]. (3R)-3-Hydroxypalmitoyl-[acyl-carrier protein] <=> trans-Hexadec-2-enoyl-[acp] + H2O (R04544, EC 4.2.1.59). Catalysed by 3-hydroxyacyl-[acyl-carrier protein] dehydratase / trans-2-decenoyl-[acyl-carrier protein] isomerase: fabA; 3-hydroxyacyl-[acyl-carrier-protein] dehydratase: fabZ.
Step 28: trans-Hexadec-2-enoyl-[acp] <=> Hexadecanoyl-[acp]. Hexadecanoyl-[acp] + NAD+ <=> trans-Hexadec-2-enoyl-[acp] + NADH + H+ (R04969, EC 1.3.1.9). Catalysed by enoyl-[acyl-carrier protein] reductase / trans-2-enoyl-CoA reductase (NAD+): CH48_1641.

[Reaction sequence 2 (genes listed for only part of it)]
Step 1: Palmitoyl-CoA <=> trans-Hexadec-2-enoyl-CoA. Palmitoyl-CoA + FAD <=> trans-Hexadec-2-enoyl-CoA + FADH2 (R01279, EC 1.3.99.-). Catalysed by acyl-CoA dehydrogenase: CH48_2613.
Step 2: trans-Hexadec-2-enoyl-CoA <=> (S)-3-Hydroxyhexadecanoyl-CoA. (S)-3-Hydroxyhexadecanoyl-CoA <=> trans-Hexadec-2-enoyl-CoA + H2O (R04738, EC 4.2.1.17). Catalysed by 3-hydroxyacyl-CoA dehydrogenase / enoyl-CoA hydratase / 3-hydroxybutyryl-CoA epimerase: fadJ (CH48_379); 3-hydroxyacyl-CoA dehydrogenase / enoyl-CoA hydratase / 3-hydroxybutyryl-CoA epimerase / enoyl-CoA isomerase: fadB (CH48_1966).
Step 3: (S)-3-Hydroxyhexadecanoyl-CoA <=> 3-Oxopalmitoyl-CoA. (S)-3-Hydroxyhexadecanoyl-CoA + NAD+ <=> 3-Oxopalmitoyl-CoA + NADH + H+ (R04737, EC 1.1.1.35). Catalysed by 3-hydroxyacyl-CoA dehydrogenase / enoyl-CoA hydratase / 3-hydroxybutyryl-CoA epimerase: fadJ; 3-hydroxyacyl-CoA dehydrogenase / enoyl-CoA hydratase / 3-hydroxybutyryl-CoA epimerase / enoyl-CoA isomerase: fadB.
Step 4: 3-Oxopalmitoyl-CoA <=> Tetradecanoyl-CoA + Acetyl-CoA. Tetradecanoyl-CoA + Acetyl-CoA <=> CoA + 3-Oxopalmitoyl-CoA (R03991, EC 2.3.1.16). Catalysed by acetyl-CoA acyltransferase: fadA (CH48_1965), fadI (CH48_380).
Step 5: Tetradecanoyl-CoA <=> trans-Tetradec-2-enoyl-CoA. Tetradecanoyl-CoA + FAD <=> trans-Tetradec-2-enoyl-CoA + FADH2 (R03990, EC 1.3.99.-). Catalysed by acyl-CoA dehydrogenase: CH48_2613.
Step 6: trans-Tetradec-2-enoyl-CoA <=> (S)-3-Hydroxytetradecanoyl-CoA. (S)-3-Hydroxytetradecanoyl-CoA <=> trans-Tetradec-2-enoyl-CoA + H2O (R04740, EC 4.2.1.17). Catalysed by 3-hydroxyacyl-CoA dehydrogenase / enoyl-CoA hydratase / 3-hydroxybutyryl-CoA epimerase: fadJ; 3-hydroxyacyl-CoA dehydrogenase / enoyl-CoA hydratase / 3-hydroxybutyryl-CoA epimerase / enoyl-CoA isomerase: fadB.
Step 7: (S)-3-Hydroxytetradecanoyl-CoA <=> 3-Oxotetradecanoyl-CoA. (S)-3-Hydroxytetradecanoyl-CoA + NAD+ <=> 3-Oxotetradecanoyl-CoA + NADH (R04739, EC 1.1.1.35). Catalysed by 3-hydroxyacyl-CoA dehydrogenase / enoyl-CoA hydratase / 3-hydroxybutyryl-CoA epimerase: fadJ; 3-hydroxyacyl-CoA dehydrogenase / enoyl-CoA hydratase / 3-hydroxybutyryl-CoA epimerase / enoyl-CoA isomerase: fadB.
Step 8: 3-Oxotetradecanoyl-CoA <=> Lauroyl-CoA + Acetyl-CoA. Lauroyl-CoA + Acetyl-CoA <=> CoA + 3-Oxotetradecanoyl-CoA (R03858, EC 2.3.1.16). Catalysed by acetyl-CoA acyltransferase: fadA, fadI.
Step 9: Lauroyl-CoA <=> 2-trans-Dodecenoyl-CoA. Lauroyl-CoA + FAD <=> 2-trans-Dodecenoyl-CoA + FADH2 (R03857, EC 1.3.99.-). Catalysed by acyl-CoA dehydrogenase: CH48_2613.
Step 10: 2-trans-Dodecenoyl-CoA <=> (S)-3-Hydroxydodecanoyl-CoA. (S)-3-Hydroxydodecanoyl-CoA <=> 2-trans-Dodecenoyl-CoA + H2O (R04170, EC 4.2.1.17). Catalysed by 3-hydroxyacyl-CoA dehydrogenase / enoyl-CoA hydratase / 3-hydroxybutyryl-CoA epimerase: fadJ; 3-hydroxyacyl-CoA dehydrogenase / enoyl-CoA hydratase / 3-hydroxybutyryl-CoA epimerase / enoyl-CoA isomerase: fadB.
Step 11: (S)-3-Hydroxydodecanoyl-CoA <=> 3-Oxododecanoyl-CoA. (S)-3-Hydroxydodecanoyl-CoA + NAD+ <=> 3-Oxododecanoyl-CoA + NADH + H+ (R04741, EC 1.1.1.35). Catalysed by 3-hydroxyacyl-CoA dehydrogenase / enoyl-CoA hydratase / 3-hydroxybutyryl-CoA epimerase: fadJ; 3-hydroxyacyl-CoA dehydrogenase / enoyl-CoA hydratase / 3-hydroxybutyryl-CoA epimerase / enoyl-CoA isomerase: fadB.
Step 12: 3-Oxododecanoyl-CoA <=> Decanoyl-CoA + Acetyl-CoA. Decanoyl-CoA + Acetyl-CoA <=> CoA + 3-Oxododecanoyl-CoA (R04742, EC 2.3.1.16). Catalysed by acetyl-CoA acyltransferase: fadA, fadI.
Step 13: Decanoyl-CoA <=> trans-Dec-2-enoyl-CoA. Decanoyl-CoA + FAD <=> trans-Dec-2-enoyl-CoA + FADH2 (R04754, EC 1.3.99.-). Catalysed by acyl-CoA dehydrogenase: CH48_2613.
Step 14: trans-Dec-2-enoyl-CoA <=> (S)-Hydroxydecanoyl-CoA. (S)-Hydroxydecanoyl-CoA <=> trans-Dec-2-enoyl-CoA + H2O (R04744, EC 4.2.1.17). Catalysed by 3-hydroxyacyl-CoA dehydrogenase / enoyl-CoA hydratase / 3-hydroxybutyryl-CoA epimerase: fadJ; 3-hydroxyacyl-CoA dehydrogenase / enoyl-CoA hydratase / 3-hydroxybutyryl-CoA epimerase / enoyl-CoA isomerase: fadB.
Step 15: (S)-Hydroxydecanoyl-CoA <=> 3-Oxodecanoyl-CoA. Reaction R04743. No gene is listed for this step.
Step 16: 3-Oxodecanoyl-CoA <=> Octanoyl-CoA + Acetyl-CoA. Octanoyl-CoA + Acetyl-CoA <=> CoA + 3-Oxodecanoyl-CoA (R03778, EC 2.3.1.16). Catalysed by acetyl-CoA acyltransferase: fadA, fadI.
Step 17: Octanoyl-CoA <=> trans-Oct-2-enoyl-CoA. Octanoyl-CoA + FAD <=> trans-Oct-2-enoyl-CoA + FADH2 (R03777, EC 1.3.99.-). Catalysed by acyl-CoA dehydrogenase: CH48_2613.
Step 18: trans-Oct-2-enoyl-CoA <=> (S)-3-Hydroxyoctanoyl-CoA. (S)-3-Hydroxyoctanoyl-CoA <=> trans-Oct-2-enoyl-CoA + H2O (R04746, EC 4.2.1.17). Catalysed by 3-hydroxyacyl-CoA dehydrogenase / enoyl-CoA hydratase / 3-hydroxybutyryl-CoA epimerase: fadJ; 3-hydroxyacyl-CoA dehydrogenase / enoyl-CoA hydratase / 3-hydroxybutyryl-CoA epimerase / enoyl-CoA isomerase: fadB.
Step 19: (S)-3-Hydroxyoctanoyl-CoA <=> 3-Oxooctanoyl-CoA. (S)-3-Hydroxyoctanoyl-CoA + NAD+ <=> 3-Oxooctanoyl-CoA + NADH + H+ (R04745, EC 1.1.1.35). Catalysed by 3-hydroxyacyl-CoA dehydrogenase / enoyl-CoA hydratase / 3-hydroxybutyryl-CoA epimerase: fadJ; 3-hydroxyacyl-CoA dehydrogenase / enoyl-CoA hydratase / 3-hydroxybutyryl-CoA epimerase / enoyl-CoA isomerase: fadB.
Step 20: 3-Oxooctanoyl-CoA <=> Hexanoyl-CoA + Acetyl-CoA. Hexanoyl-CoA + Acetyl-CoA <=> CoA + 3-Oxooctanoyl-CoA (R04747, EC 2.3.1.16). Catalysed by acetyl-CoA acyltransferase: fadA, fadI.
Step 21: Hexanoyl-CoA <=> trans-Hex-2-enoyl-CoA. Hexanoyl-CoA + FAD <=> trans-Hex-2-enoyl-CoA + FADH2 (R04751, EC 1.3.99.-). Catalysed by acyl-CoA dehydrogenase: CH48_2613.
Step 22: trans-Hex-2-enoyl-CoA <=> (S)-Hydroxyhexanoyl-CoA. (S)-Hydroxyhexanoyl-CoA <=> trans-Hex-2-enoyl-CoA + H2O (R04749, EC 4.2.1.17). Catalysed by 3-hydroxyacyl-CoA dehydrogenase / enoyl-CoA hydratase / 3-hydroxybutyryl-CoA epimerase: fadJ; 3-hydroxyacyl-CoA dehydrogenase / enoyl-CoA hydratase / 3-hydroxybutyryl-CoA epimerase / enoyl-CoA isomerase: fadB.
Step 23: (S)-Hydroxyhexanoyl-CoA <=> 3-Oxohexanoyl-CoA. (S)-Hydroxyhexanoyl-CoA + NAD+ <=> 3-Oxohexanoyl-CoA + NADH + H+ (R04748, EC 1.1.1.35). Catalysed by 3-hydroxyacyl-CoA dehydrogenase / enoyl-CoA hydratase / 3-hydroxybutyryl-CoA epimerase: fadJ; 3-hydroxyacyl-CoA dehydrogenase / enoyl-CoA hydratase / 3-hydroxybutyryl-CoA epimerase / enoyl-CoA isomerase: fadB.
Step 24: 3-Oxohexanoyl-CoA <=> Butanoyl-CoA + Acetyl-CoA. Acetyl-CoA + Butanoyl-CoA <=> CoA + 3-Oxohexanoyl-CoA (R01177, EC 2.3.1.16). Catalysed by acetyl-CoA acyltransferase: fadA, fadI.
Step 25: Butanoyl-CoA <=> Crotonoyl-CoA. Butanoyl-CoA + FAD <=> FADH2 + Crotonoyl-CoA (R01175, EC 1.3.99.-). Catalysed by acyl-CoA dehydrogenase: CH48_2613.
Step 26: Crotonoyl-CoA <=> (S)-3-Hydroxybutanoyl-CoA. (S)-3-Hydroxybutanoyl-CoA <=> Crotonoyl-CoA + H2O (R03026, EC 4.2.1.17). Catalysed by 3-hydroxyacyl-CoA dehydrogenase / enoyl-CoA hydratase / 3-hydroxybutyryl-CoA epimerase: fadJ; 3-hydroxyacyl-CoA dehydrogenase / enoyl-CoA hydratase / 3-hydroxybutyryl-CoA epimerase / enoyl-CoA isomerase: fadB.
Step 27: (S)-3-Hydroxybutanoyl-CoA <=> Acetoacetyl-CoA. (S)-3-Hydroxybutanoyl-CoA + NAD+ <=> Acetoacetyl-CoA + NADH + H+ (R01975, EC 1.1.1.35). Catalysed by 3-hydroxyacyl-CoA dehydrogenase / enoyl-CoA hydratase / 3-hydroxybutyryl-CoA epimerase: fadJ; 3-hydroxyacyl-CoA dehydrogenase / enoyl-CoA hydratase / 3-hydroxybutyryl-CoA epimerase / enoyl-CoA isomerase: fadB.
Step 28: Acetoacetyl-CoA <=> Acetyl-CoA. 2 Acetyl-CoA <=> CoA + Acetoacetyl-CoA (R00238, EC 2.3.1.16). Catalysed by acetyl-CoA acyltransferase: fadA, fadI.

[Reaction sequence 3 (genes listed for only part of it)]
Step 1: GTP <=> Formamidopyrimidine nucleoside triphosphate. GTP + H2O <=> Formamidopyrimidine nucleoside triphosphate (R00428, EC 3.5.4.16). Catalysed by GTP cyclohydrolase IA: folE (CH48_3055).
Step 2: Formamidopyrimidine nucleoside triphosphate <=> 2,5-Diaminopyrimidine nucleoside triphosphate. Formamidopyrimidine nucleoside triphosphate + H2O <=> 2,5-Diaminopyrimidine nucleoside triphosphate + Formate (R05046, EC 3.5.4.16). Catalysed by GTP cyclohydrolase IA: folE.
Step 3: 2,5-Diaminopyrimidine nucleoside triphosphate <=> 2,5-Diamino-6-(5'-triphosphoryl-3',4'-trihydroxy-2'-oxopentyl)-amino-4-oxopyrimidine (R05048, EC 3.5.4.16). Catalysed by GTP cyclohydrolase IA: folE.
Step 4: 2,5-Diamino-6-(5'-triphosphoryl-3',4'-trihydroxy-2'-oxopentyl)-amino-4-oxopyrimidine <=> 7,8-Dihydroneopterin 3'-triphosphate. 7,8-Dihydroneopterin 3'-triphosphate + H2O <=> 2,5-Diamino-6-(5'-triphosphoryl-3',4'-trihydroxy-2'-oxopentyl)-amino-4-oxopyrimidine (R04639, EC 3.5.4.16). Catalysed by GTP cyclohydrolase IA: folE.
Step 5: 7,8-Dihydroneopterin 3'-triphosphate <=> Dihydroneopterin phosphate. 7,8-Dihydroneopterin 3'-triphosphate + H2O <=> Dihydroneopterin phosphate + Diphosphate (R04638, EC 3.6.1.67). Catalysed by dihydroneopterin triphosphate diphosphatase: nudB (CH48_3523).
Step 6: Dihydroneopterin phosphate <=> 7,8-Dihydroneopterin. Reaction R04621. No gene is listed for this step.
  Alternative to steps 5-6: 7,8-Dihydroneopterin 3'-triphosphate <=> 7,8-Dihydroneopterin. 7,8-Dihydroneopterin 3'-triphosphate + 3 H2O <=> 7,8-Dihydroneopterin + 3 Orthophosphate (R04620, EC 3.1.3.1). Catalysed by alkaline phosphatase: CH48_3752.
Step 7: 7,8-Dihydroneopterin <=> 6-(Hydroxymethyl)-7,8-dihydropterin. 7,8-Dihydroneopterin <=> Glycolaldehyde + 6-(Hydroxymethyl)-7,8-dihydropterin (R03504, EC 4.1.2.25). Catalysed by 7,8-dihydroneopterin aldolase/epimerase/oxygenase: folB (CH48_2241).
Step 8: 6-(Hydroxymethyl)-7,8-dihydropterin <=> 6-Hydroxymethyl-7,8-dihydropterin diphosphate. ATP + 6-(Hydroxymethyl)-7,8-dihydropterin <=> AMP + 6-Hydroxymethyl-7,8-dihydropterin diphosphate (R03503, EC 2.7.6.3). Catalysed by 2-amino-4-hydroxy-6-hydroxymethyldihydropteridine diphosphokinase: folK (CH48_885).
Step 9: From the product of step 7: 6-(Hydroxymethyl)-7,8-dihydropterin <=> Dihydropteroate. 6-(Hydroxymethyl)-7,8-dihydropterin + 4-Aminobenzoate <=> Dihydropteroate + H2O (R03066, EC 2.5.1.15). Catalysed by dihydropteroate synthase: folP (CH48_1161).
Step 10: From the product of step 8: 6-Hydroxymethyl-7,8-dihydropterin diphosphate <=> Dihydropteroate. 6-Hydroxymethyl-7,8-dihydropterin diphosphate + 4-Aminobenzoate <=> Diphosphate + Dihydropteroate (R03067, EC 2.5.1.15). Catalysed by dihydropteroate synthase: folP.
Step 11: Dihydropteroate <=> Dihydrofolate. ATP + Dihydropteroate + L-Glutamate <=> ADP + Orthophosphate + Dihydrofolate (R02237, EC 6.3.2.12, 6.3.2.17). Catalysed by dihydrofolate synthase / folylpolyglutamate synthase: folC (CH48_341).
Step 12: Dihydrofolate <=> Tetrahydrofolate. Tetrahydrofolate + NAD+ <=> Dihydrofolate + NADH + H+ (R00936, EC 1.5.1.3). Catalysed by dihydrofolate reductase: folA (CH48_977). Alternatively: Tetrahydrofolate + NADP+ <=> Dihydrofolate + NADPH + H+ (R00939, EC 1.5.1.3). Catalysed by dihydrofolate reductase: folA.

[Reaction sequence 4]
Step 1: 5-Phospho-alpha-D-ribose 1-diphosphate + L-Glutamine <=> 5-Phosphoribosylamine. 5-Phosphoribosylamine + Diphosphate + L-Glutamate <=> L-Glutamine + 5-Phospho-alpha-D-ribose 1-diphosphate + H2O (R01072, EC 2.4.2.14). Catalysed by amidophosphoribosyltransferase: purF (CH48_338).
Step 2: 5-Phosphoribosylamine <=> 5'-Phosphoribosylglycinamide. ATP + 5-Phosphoribosylamine + Glycine <=> ADP + Orthophosphate + 5'-Phosphoribosylglycinamide (R04144, EC 6.3.4.13). Catalysed by phosphoribosylamine---glycine ligase: purD (CH48_2010).
Step 3: 5'-Phosphoribosylglycinamide <=> 5'-Phosphoribosyl-N-formylglycinamide. 10-Formyltetrahydrofolate + 5'-Phosphoribosylglycinamide <=> Tetrahydrofolate + 5'-Phosphoribosyl-N-formylglycinamide (R04325, EC 2.1.2.2). Catalysed by phosphoribosylglycinamide formyltransferase 1: purN (CH48_486). Alternatively: Formate + ATP + 5'-Phosphoribosylglycinamide <=> ADP + Orthophosphate + 5'-Phosphoribosyl-N-formylglycinamide (R06974, EC 6.3.1.21). Catalysed by phosphoribosylglycinamide formyltransferase 2: purT (CH48_4039).
Step 4: 5'-Phosphoribosyl-N-formylglycinamide <=> 2-(Formamido)-N1-(5'-phosphoribosyl)acetamidine. ATP + 5'-Phosphoribosyl-N-formylglycinamide + L-Glutamine + H2O <=> ADP + Orthophosphate + 2-(Formamido)-N1-(5'-phosphoribosyl)acetamidine + L-Glutamate (R04463, EC 6.3.5.3). Catalysed by phosphoribosylformylglycinamidine synthase: purL (CH48_578).
Step 5: 2-(Formamido)-N1-(5'-phosphoribosyl)acetamidine <=> Aminoimidazole ribotide. ATP + 2-(Formamido)-N1-(5'-phosphoribosyl)acetamidine <=> ADP + Orthophosphate + Aminoimidazole ribotide (R04208, EC 6.3.3.1). Catalysed by phosphoribosylformylglycinamidine cyclo-ligase: purM (CH48_485).
Step 6: Aminoimidazole ribotide <=> 5-Carboxyamino-1-(5-phospho-D-ribosyl)imidazole. ATP + Aminoimidazole ribotide + HCO3- <=> ADP + Orthophosphate + 5-Carboxyamino-1-(5-phospho-D-ribosyl)imidazole (R07404, EC 6.3.4.18). Catalysed by 5-(carboxyamino)imidazole ribonucleotide synthase: purK (CH48_2775).
Step 7: 5-Carboxyamino-1-(5-phospho-D-ribosyl)imidazole <=> 1-(5-Phospho-D-ribosyl)-5-amino-4-imidazolecarboxylate (R07405, EC 5.4.99.18). Catalysed by 5-(carboxyamino)imidazole ribonucleotide mutase: purE (CH48_2776).
Step 8: 1-(5-Phospho-D-ribosyl)-5-amino-4-imidazolecarboxylate <=> 1-(5'-Phosphoribosyl)-5-amino-4-(N-succinocarboxamide)-imidazole. ATP + 1-(5-Phospho-D-ribosyl)-5-amino-4-imidazolecarboxylate + L-Aspartate <=> ADP + Orthophosphate + 1-(5'-Phosphoribosyl)-5-amino-4-(N-succinocarboxamide)-imidazole (R04591, EC 6.3.2.6). Catalysed by phosphoribosylaminoimidazole-succinocarboxamide synthase: purC (CH48_474).
Step 9: 1-(5'-Phosphoribosyl)-5-amino-4-(N-succinocarboxamide)-imidazole <=> 1-(5'-Phosphoribosyl)-5-amino-4-imidazolecarboxamide. 1-(5'-Phosphoribosyl)-5-amino-4-(N-succinocarboxamide)-imidazole <=> Fumarate + 1-(5'-Phosphoribosyl)-5-amino-4-imidazolecarboxamide (R04559, EC 4.3.2.2). Catalysed by adenylosuccinate lyase: purB (CH48_4111).
Step 10: 1-(5'-Phosphoribosyl)-5-amino-4-imidazolecarboxamide <=> 1-(5'-Phosphoribosyl)-5-formamido-4-imidazolecarboxamide. 10-Formyltetrahydrofolate + 1-(5'-Phosphoribosyl)-5-amino-4-imidazolecarboxamide <=> Tetrahydrofolate + 1-(5'-Phosphoribosyl)-5-formamido-4-imidazolecarboxamide (R04560, EC 2.1.2.3). Catalysed by phosphoribosylaminoimidazolecarboxamide formyltransferase / IMP cyclohydrolase: purH (CH48_2011).
Step 11: 1-(5'-Phosphoribosyl)-5-formamido-4-imidazolecarboxamide <=> IMP. IMP + H2O <=> 1-(5'-Phosphoribosyl)-5-formamido-4-imidazolecarboxamide (R01127, EC 3.5.4.10). Catalysed by phosphoribosylaminoimidazolecarboxamide formyltransferase / IMP cyclohydrolase: purH.

[Reaction sequence 5]
Step 1: beta-D-Glucose 6-phosphate <=> D-Glucono-1,5-lactone 6-phosphate. beta-D-Glucose 6-phosphate + NADP+ <=> D-Glucono-1,5-lactone 6-phosphate + NADPH + H+ (R02736, EC 1.1.1.363, 1.1.1.49). Catalysed by glucose-6-phosphate 1-dehydrogenase: zwf (CH48_3538). Alternatively: beta-D-Glucose 6-phosphate + NAD+ <=> D-Glucono-1,5-lactone 6-phosphate + NADH + H+ (R10907, EC 1.1.1.363). Catalysed by glucose-6-phosphate 1-dehydrogenase: zwf.
Step 2: D-Glucono-1,5-lactone 6-phosphate <=> 6-Phospho-D-gluconate. D-Glucono-1,5-lactone 6-phosphate + H2O <=> 6-Phospho-D-gluconate (R02035, EC 3.1.1.31). Catalysed by 6-phosphogluconolactonase: CH48_2134, CH48_2963.
Step 3: 6-Phospho-D-gluconate <=> D-Ribulose 5-phosphate. 6-Phospho-D-gluconate + NADP+ <=> D-Ribulose 5-phosphate + CO2 + NADPH + H+ (R01528, EC 1.1.1.44). Catalysed by 6-phosphogluconate dehydrogenase: gnd (CH48_3106). Alternatively: 6-Phospho-D-gluconate + NAD+ <=> D-Ribulose 5-phosphate + CO2 + NADH + H+ (R10221, EC 1.1.1.343). Catalysed by 6-phosphogluconate dehydrogenase: gnd.
Step 4: D-Ribulose 5-phosphate <=> D-Xylulose 5-phosphate (R01529, EC 5.1.3.1). Catalysed by ribulose-phosphate 3-epimerase: rpe (CH48_1414).
Step 5: From the product of step 3: D-Ribulose 5-phosphate <=> D-Ribose 5-phosphate. D-Ribose 5-phosphate <=> D-Ribulose 5-phosphate (R01056, EC 5.3.1.6). Catalysed by ribose 5-phosphate isomerase A: rpiA (CH48_2452).
Step 6: D-Ribose 5-phosphate + D-Xylulose 5-phosphate <=> Sedoheptulose 7-phosphate + D-Glyceraldehyde 3-phosphate. Sedoheptulose 7-phosphate + D-Glyceraldehyde 3-phosphate <=> D-Ribose 5-phosphate + D-Xylulose 5-phosphate (R01641, EC 2.2.1.1). Catalysed by transketolase: tkt (CH48_2441).
Step 7: Sedoheptulose 7-phosphate + D-Glyceraldehyde 3-phosphate <=> D-Erythrose 4-phosphate + D-Fructose 6-phosphate (R08575, EC 2.2.1.2). Catalysed by transaldolase: tal (CH48_999).
Step 8: D-Erythrose 4-phosphate + D-Xylulose 5-phosphate <=> D-Fructose 6-phosphate + D-Glyceraldehyde 3-phosphate. D-Fructose 6-phosphate + D-Glyceraldehyde 3-phosphate <=> D-Erythrose 4-phosphate + D-Xylulose 5-phosphate (R01067, EC 2.2.1.1). Catalysed by transketolase: tkt.
Step 9: D-Fructose 6-phosphate <=> alpha-D-Glucose 6-phosphate. alpha-D-Glucose 6-phosphate <=> D-Fructose 6-phosphate (R13199, EC 5.3.1.9). Catalysed by glucose-6-phosphate isomerase: pgi (CH48_2031).
Step 10: alpha-D-Glucose 6-phosphate <=> beta-D-Glucose 6-phosphate (R02739, EC 5.1.3.15, 5.3.1.9). Catalysed by glucose-6-phosphate 1-epimerase: CH48_3956; glucose-6-phosphate isomerase: pgi.

[Reaction sequence 6]
Step 1: Acetyl-CoA + Oxaloacetate <=> Citrate. Citrate + CoA <=> Acetyl-CoA + H2O + Oxaloacetate (R00351, EC 2.3.3.1). Catalysed by citrate synthase: gltA (CH48_2877).
Step 2: Citrate <=> Isocitrate. Citrate <=> cis-Aconitate + H2O (R01325, EC 4.2.1.3). Catalysed by aconitate hydratase: acnA (CH48_3892); aconitate hydratase 2 / 2-methylisocitrate dehydratase: acnB (CH48_902). Then: Isocitrate <=> cis-Aconitate + H2O (R01900, EC 4.2.1.3). Catalysed by aconitate hydratase: acnA; aconitate hydratase 2 / 2-methylisocitrate dehydratase: acnB. Alternatively: Citrate <=> Isocitrate (R01324, EC 4.2.1.3). Catalysed by aconitate hydratase: acnA; aconitate hydratase 2 / 2-methylisocitrate dehydratase: acnB.
Step 3: Isocitrate <=> 2-Oxoglutarate. Isocitrate + NADP+ <=> Oxalosuccinate + NADPH + H+ (R01899, EC 1.1.1.42). Catalysed by isocitrate dehydrogenase: icd (CH48_4106). Then: Oxalosuccinate <=> 2-Oxoglutarate + CO2 (R00268, EC 1.1.1.42). Catalysed by isocitrate dehydrogenase: icd. Alternatively: Isocitrate + NADP+ <=> 2-Oxoglutarate + CO2 + NADPH + H+ (R00267, EC 1.1.1.42). Catalysed by isocitrate dehydrogenase: icd.
Step 4: 2-Oxoglutarate + Enzyme N6-(lipoyl)lysine => [Dihydrolipoyllysine-residue succinyltransferase] S-succinyldihydrolipoyllysine. 2-Oxoglutarate + Thiamin diphosphate <=> 3-Carboxy-1-hydroxypropyl-ThPP + CO2 (R00621, EC 1.2.4.2). Catalysed by 2-oxoglutarate dehydrogenase E1 component: sucA (CH48_2882). Then: 3-Carboxy-1-hydroxypropyl-ThPP + Enzyme N6-(lipoyl)lysine <=> [Dihydrolipoyllysine-residue succinyltransferase] S-succinyldihydrolipoyllysine + Thiamin diphosphate (R03316, EC 1.2.4.2). Catalysed by 2-oxoglutarate dehydrogenase E1 component: sucA. Alternatively: 2-Oxoglutarate + Enzyme N6-(lipoyl)lysine <=> [Dihydrolipoyllysine-residue succinyltransferase] S-succinyldihydrolipoyllysine + CO2 (R01700, EC 1.2.4.2). Catalysed by 2-oxoglutarate dehydrogenase E1 component: sucA.
Step 5: [Dihydrolipoyllysine-residue succinyltransferase] S-succinyldihydrolipoyllysine => Succinyl-CoA + Enzyme N6-(dihydrolipoyl)lysine. Succinyl-CoA + Enzyme N6-(dihydrolipoyl)lysine <=> CoA + [Dihydrolipoyllysine-residue succinyltransferase] S-succinyldihydrolipoyllysine (R02570, EC 2.3.1.61). Catalysed by 2-oxoglutarate dehydrogenase E2 component (dihydrolipoamide succinyltransferase): sucB (CH48_2883).

Name of this pathway: Metabolic pathways - Yersinia enterocolitica 2516-87
KEGG pathway yet01100
Class: Pathway map
